Vitamin B6 metabolism in Bifidobacterium asteroides Hma3
Subsystem of AGORA2 Bifidobacterium asteroides Hma3, a genome-scale metabolic model of Bifidobacterium asteroides Hma3, version 2.01. It holds 6 reactions and 3 genes.

1. 4-Hydroxy-L-threonine synthase (4HTHRS), EC 4.2.3.1
   H2O + O-Phospho-4-hydroxy-L-threonine => 4-Hydroxy-L-threonine + phosphate  (cytosol)
   Genes: JF71_RS03505
   MetaNetX MNXR239

2. Erythrose 4-phosphate dehydrogenase (E4PD), EC 1.2.1.72
   D-Erythrose 4-phosphate + H2O + NAD+ <=> 4-Phospho-D-erythronate + 2 H+ + NADH  (cytosol)
   Genes: JF71_RS03010
   MetaNetX MNXR1822

3. Pyridoxine biosynthesis glutamine amidotransferase (PLPS), EC 2.4.2.-
   Glyceraldehyde 3-phosphate + L-glutamine + D-ribulose 5-phosphate(2-) => L-glutamate + 3 H2O + H+ + phosphate + Pyridoxal 5-phosphate  (cytosol)
   MetaNetX MNXR79873

4. Pyridoxamine Kinase (PYDAMK), EC 2.7.1.35
   ATP + Pyridoxamine => ADP + H+ + Pyridoxamine 5-phosphate  (cytosol)
   Genes: JF71_RS05015
   Rhea 25107; KEGG R02493; MetaNetX MNXR103357

5. Pyridoxal Kinase (PYDXK), EC 2.7.1.35
   ATP + Pyridoxal => ADP + H+ + Pyridoxal 5-phosphate  (cytosol)
   Genes: JF71_RS05015
   Rhea 10227; KEGG R00174; MetaNetX MNXR103361

6. Pyridoxine Kinase (PYDXNK), EC 2.7.1.35
   ATP + Pyridoxine => ADP + H+ + Pyridoxine 5-phosphate  (cytosol)
   Genes: JF71_RS05015
   Rhea 25111; KEGG R01909; MetaNetX MNXR103362